Cardiolipin Biosynthesis CL(14:0/16:0/16:0/18:1(9Z)) (PW008961)

Organism: Saccharomyces cerevisiae S288C
Source: YMDB

Proteins:
Probable 1-acyl-sn-glycerol-3-phosphate acyltransferase (SLC1, YDL052C, P33333); Glycerol-3-phosphate O-acyltransferase 1 (GPT1, YBL011W, P32784); Glycerol-3-phosphate O-acyltransferase 2 (GPT2, YKR067W, P36148); Lysophospholipid acyltransferase (ALE1, YOR175C, Q08548); CDP-diacylglycerol--glycerol-3-phosphate 3-phosphatidyltransferase (PGS1, YCL004W, P25578); Phosphatidate cytidylyltransferase (CDS1, YBR029C, P38221); Cardiolipin synthase (CRD1, YDL142C, Q07560); Lipase 5 (TGL5, YOR081C, Q12043); Lipase 4 (TGL4, YKR089C, P36165); Phosphatidylglycerophosphatase GEP4, mitochondrial (GEP4, YHR100C, P38812); Taz1p (N1NWI7); Cld1p (N1P9W4); Mitochondrial distribution and morphology protein 35 (MDM35, YKL053C-A, O60200); Mitochondrial distribution and morphology protein 10 (MDM10, YAL010C, P18409); Maintenance of mitochondrial morphology protein 1 (MMM1, YLL006W, P41800); Mitochondrial distribution and morphology protein 34 (MDM34, YGL219C, P53083); Phosphatidate cytidylyltransferase, mitochondrial (TAM41, YGR046W, P53230); Protein UPS1, mitochondrial (UPS1, YLR193C, Q05776); Lysophosphatidic acid:oleoyl-CoA acyltransferase 1 (LOA1, YPR139C, Q06508); Mitochondrial distribution and morphology protein 12 (MDM12, YOL009C, Q92328)

Metabolites:
Coenzyme A; Glycerol 3-phosphate; Pyrophosphate; LPA(16:0/0:0); Cytidine triphosphate; Palmityl-CoA; Dihydroxyacetone phosphate; Cytidine monophosphate; NADPH; NADP; hexadec-2-enoyl-CoA; palmitoyl-CoA; hydron; water; phosphate; PA(16:0/16:1(9Z)); CL(14:0/16:0/16:0/18:1(9Z)); 1-MLCL(0:0/14:0/16:0/16:0); 2-MLCL(14:0/16:0/16:0/0:0); CDP-DG(14:0/16:0); CDP-DG(16:0/18:1(9Z)); PA(14:0/16:0); PGP(14:0/16:0); PG(14:0/16:0); Glycerone phosphate

Reactions of these enzymes among the pathway's metabolites:
1. PA(14:0/16:0) + Hydrogen Ion + Cytidine triphosphate => Pyrophosphate + CDP-DG(14:0/16:0); enzyme: Phosphatidate cytidylyltransferase (CDS1), Phosphatidate cytidylyltransferase, mitochondrial (TAM41)
2. CDP-DG(14:0/16:0) + Glycerol 3-phosphate => PGP(14:0/16:0) + Hydrogen Ion + Cytidine monophosphate; enzyme: CDP-diacylglycerol--glycerol-3-phosphate 3-phosphatidyltransferase (PGS1)
3. PGP(14:0/16:0) + Water => Phosphate + PG(14:0/16:0); enzyme: Phosphatidylglycerophosphatase GEP4, mitochondrial (GEP4)
4. PG(14:0/16:0) + CDP-DG(16:0/18:1(9Z)) => Cytidine monophosphate + Hydrogen Ion + CL(14:0/16:0/16:0/18:1(9Z)); enzyme: Cardiolipin synthase (CRD1)
5. CL(14:0/16:0/16:0/18:1(9Z)) => 1-MLCL(0:0/14:0/16:0/16:0); enzyme: Cld1p (N1P9W4)
6. 2-MLCL(14:0/16:0/16:0/0:0) => CL(14:0/16:0/16:0/18:1(9Z)); enzyme: Taz1p (N1NWI7)